AGORA2 Escherichia coli KTE235: Others
Organism: Escherichia coli KTE235
6 reactions and 8 genes.

1. Carnityl-CoA dehydratse (CRNCDH), EC 4.2.1.149
   L-Carnitinyl-CoA <-> crotonobetainyl-CoA + H2O  (cytosol)
   Genes: WP_000004399.1 or A195_RS02760

2. 2,3-dihydroxybenzoate adenylate synthase (DHBS), EC 2.7.7.58
   2,3-Dihydroxybenzoate + ATP + H+ -> (2,3-Dihydroxybenzoyl)adenylate + Diphosphate  (cytosol)
   Genes: A195_RS23640

3. Protein arginine iminohydrolase (PARGIH)
   L-Arginyl-Protein + H2O + H+ <-> Ammonium + Protein L-citrulline  (cytosol)
   Genes: A195_RS00290

4. NADPH protein-disulfide oxidoreductase (PRODTHLOX)
   NADP+ + Protein dithiol <-> H+ + NADPH + Protein disulfide  (cytosol)
   Genes: A195_RS04400

5. triphosphoribosyl-dephospho-CoA synthase (TPRDPCOAS)
   ATP + Dephospho-CoA + H+ <-> Adenine + 2-(5-triphosphoribosyl)-3-dephospho-CoA  (cytosol)
   Genes: WP_001295473.1 or A195_RS13565

6. Peptide-methionine thioredoxin-disulfide S-oxidoreductase (TRDOXOX)
   H2O + Peptide-L-methionine + Oxidized thioredoxin <-> Peptide-L-methionine (R)-S-oxide + Reduced thioredoxin  (cytosol)
   Genes: A195_RS17175

Genes: WP_000004399.1, A195_RS02760, A195_RS23640, A195_RS00290, A195_RS04400, WP_001295473.1, A195_RS13565, A195_RS17175